Lactobacillus rhamnosus strain Lrh29 (Tjmoutinho/Lactobacillus): Atrazine degradation
Organism: Lacticaseibacillus rhamnosus
4 reactions and 2 genes.
The model file names no subsystems; reactions are grouped by the subsystem or pathway that their identifiers have in BiGG, VMH, KEGG or MetaCyc, so a group may be only a fragment of its pathway.

reaction | equation | compartment | EC | gene rule | PMID
rxn04779_c: rxn04779 | H2O + H+ + Cyromazine <-> NH3 + N-Cyclopropylammeline | cytosol | 3.5.4.- | 47715_._141_._peg_._401 | -
rxn04780_c: rxn04780 | H2O + H+ + N-Cyclopropylammeline <-> NH3 + N-Cyclopropylammelide | cytosol | 3.5.4.- | 47715_._141_._peg_._401 | -
rxn04781_c: rxn04781 | H2O + H+ + N-Cyclopropylammelide <-> Cyanuric acid + Cyclopropylamine | cytosol | 3.5.4.- | 47715_._141_._peg_._401 | -
rxn03849_c: biuret amidohydrolase | H2O + Biuret <-> NH3 + Allophanate | cytosol | 3.5.1.84 | 47715_._141_._peg_._2406 | -

Genes: 47715_._141_._peg_._401, 47715_._141_._peg_._2406